. (ModelSEED/MicrobiomeNotebooks): Starch and sucrose metabolism
Organism: Faecalibacterium prausnitzii
9 reactions and 9 genes.
The model file names no subsystems; reactions are grouped by the subsystem or pathway that their identifiers have in BiGG, VMH, KEGG or MetaCyc, so a group may be only a fragment of its pathway.

1. maltose glucohydrolase (rxn00022_c0), EC 3.2.1.20
   H2O + Maltose → 2 D-Glucose  (cytosol)
   Genes: FNMBCG_05790 or FNMBCG_08030

2. Amylomaltase (maltotetraose) (rxn08127_c0), EC 2.4.1.25, 2.4.1.8, 3.2.1.20
   Maltose + Maltotetraose ⇌ D-Glucose + Maltopentaose  (cytosol)
   Genes: FNMBCG_08225 or FNMBCG_14025

3. alpha,alpha-Trehalose:orthophosphate beta-D-glucosyltransferase (rxn01966_c0), EC 2.4.1.64
   Phosphate + TRHL ⇌ D-Glucose + beta-D-Glucose 1-phosphate  (cytosol)
   Genes: FNMBCG_03495

4. Maltose:phosphate 1-beta-D-glucosyltransferase (rxn01132_c0), EC 2.4.1.8
   Phosphate + Maltose ⇌ D-Glucose + beta-D-Glucose 1-phosphate  (cytosol)
   Genes: FNMBCG_03495

5. Amylomaltase (maltopentaose) (rxn08128_c0), EC 2.4.1.25, 2.4.1.8, 3.2.1.20
   Maltose + Maltopentaose ⇌ D-Glucose + Maltohexaose  (cytosol)
   Genes: FNMBCG_08225 or FNMBCG_14025

6. Amylomaltase (maltotriose) (rxn08126_c0), EC 2.4.1.25, 2.4.1.8, 3.2.1.20
   Maltose + Amylotriose ⇌ D-Glucose + Maltotetraose  (cytosol)
   Genes: FNMBCG_08225 or FNMBCG_14025

7. cellobiose:phosphate alpha-D-glucosyltransferase (rxn00698_c0), EC 2.4.1.20
   Phosphate + CELB ⇌ D-Glucose + Glucose-1-phosphate  (cytosol)
   Genes: FNMBCG_12480

8. ATP:alpha-D-glucose-1-phosphate adenylyltransferase (rxn00695_c0), EC 2.7.7.27
   ATP + Glucose-1-phosphate → PPi + ADPglucose  (cytosol)
   Genes: FNMBCG_01080 and FNMBCG_01075

9. cellobiose glucohydrolase (rxn00222_c0), EC 3.2.1.21, 3.2.1.74
   H2O + CELB → 2 D-Glucose  (cytosol)
   Genes: FNMBCG_06710

Genes: FNMBCG_05790, FNMBCG_08030, FNMBCG_08225, FNMBCG_14025, FNMBCG_01080, FNMBCG_01075, FNMBCG_03495, FNMBCG_06710, FNMBCG_12480